PnecC-FNE-F8_SEED_model (celawson87/reverseEcology): Transport
Organism: an organism or community that the file does not name
67 reactions and 78 genes.
The model file names no subsystems; reactions are grouped by the subsystem or pathway that their identifiers have in BiGG, VMH, KEGG or MetaCyc, so a group may be only a fragment of its pathway.

- ATP [cytosol_0] + H2O [cytosol_0] + L-Valine [extracellular_0] => H+ [cytosol_0] + Phosphate [cytosol_0] + ADP [cytosol_0] + L-Valine [cytosol_0]. L-Valine-ABC transport (EC 3.6.3.22), encoded by PnecC-FNE-F8_CDS_3958 or (PnecC-FNE-F8_CDS_2769 or PnecC-FNE-F8_CDS_4334 or PnecC-FNE-F8_CDS_4567) or (PnecC-FNE-F8_CDS_2767 or PnecC-FNE-F8_CDS_3961 or PnecC-FNE-F8_CDS_3339 or PnecC-FNE-F8_CDS_4565 or PnecC-FNE-F8_CDS_4331) or (PnecC-FNE-F8_CDS_2770 or PnecC-FNE-F8_CDS_4568 or PnecC-FNE-F8_CDS_3959 or PnecC-FNE-F8_CDS_1960) or (PnecC-FNE-F8_CDS_2771 or PnecC-FNE-F8_CDS_4566 or PnecC-FNE-F8_CDS_3960).
- 2 H+ [extracellular_0] + NADP [cytosol_0] + NADH [cytosol_0] <=> 2 H+ [cytosol_0] + NAD [cytosol_0] + NADPH [cytosol_0]. NAD(P) transhydrogenase (EC 1.6.1.1), encoded by PnecC-FNE-F8_CDS_4637 and (PnecC-FNE-F8_CDS_4635 or PnecC-FNE-F8_CDS_4636).
- ATP [cytosol_0] + H2O [cytosol_0] + methanesulfonate [extracellular_0] => H+ [cytosol_0] + Phosphate [cytosol_0] + ADP [cytosol_0] + methanesulfonate [cytosol_0]. methanesulfonate transport via ABC system, encoded by PnecC-FNE-F8_CDS_3467 and unknown genes.
- H+ [extracellular_0] + K+ [extracellular_0] + Zn2+ [cytosol_0] <=> H+ [cytosol_0] + K+ [cytosol_0] + Zn2+ [extracellular_0]. ZN2t4, encoded by PnecC-FNE-F8_CDS_2438.
- ATP [cytosol_0] + H2O [cytosol_0] + Phosphate [extracellular_0] <=> H+ [cytosol_0] + 2 Phosphate [cytosol_0] + ADP [cytosol_0]. Orthophosphate-ABC transport (EC 3.6.3.27, 3.A.1.7.-, 7.3.2.1), encoded by PnecC-FNE-F8_CDS_3239 and PnecC-FNE-F8_CDS_3241 and PnecC-FNE-F8_CDS_3240 and PnecC-FNE-F8_CDS_3242.
- 2 H+ [cytosol_0] + 0.5 O2 [cytosol_0] + Menaquinol 8 [cytosol_0] => 2 H+ [extracellular_0] + H2O [cytosol_0] + Menaquinone 8 [cytosol_0]. cytochrome oxidase bd (menaquinol-8: 2 protons), encoded by PnecC-FNE-F8_CDS_3114 or PnecC-FNE-F8_CDS_3113 or (PnecC-FNE-F8_CDS_3128 or PnecC-FNE-F8_CDS_4656) or PnecC-FNE-F8_CDS_2478 or PnecC-FNE-F8_CDS_3129.
- ATP [cytosol_0] + Sulfate [extracellular_0] + H2O [cytosol_0] => H+ [cytosol_0] + Sulfate [cytosol_0] + Phosphate [cytosol_0] + ADP [cytosol_0]. Sulfate-ABC transport (EC 3.6.3.25), encoded by PnecC-FNE-F8_CDS_3439 and PnecC-FNE-F8_CDS_3441 and PnecC-FNE-F8_CDS_3438 and PnecC-FNE-F8_CDS_3440.
- H+ [extracellular_0] + Sulfate [extracellular_0] <=> H+ [cytosol_0] + Sulfate [cytosol_0]. sulfate transport in via proton symport (EC 2.A.53.-.-), encoded by PnecC-FNE-F8_CDS_4441.
- 4.5 H+ [cytosol_0] + Ubiquinone-8 [cytosol_0] + NADH [cytosol_0] <=> 3.5 H+ [extracellular_0] + Ubiquinol-8 [cytosol_0] + NAD [cytosol_0]. NADH dehydrogenase (ubiquinone-8 & 3.5 protons) (EC 1.6.5.3), encoded by PnecC-FNE-F8_CDS_2588 and PnecC-FNE-F8_CDS_2587 and PnecC-FNE-F8_CDS_2589 and PnecC-FNE-F8_CDS_2585 and PnecC-FNE-F8_CDS_2594 and PnecC-FNE-F8_CDS_2591 and PnecC-FNE-F8_CDS_2597 and PnecC-FNE-F8_CDS_2590 and PnecC-FNE-F8_CDS_2586 and PnecC-FNE-F8_CDS_2593 and PnecC-FNE-F8_CDS_2592 and PnecC-FNE-F8_CDS_2596 and PnecC-FNE-F8_CDS_2598 and PnecC-FNE-F8_CDS_2595.
- H+ [extracellular_0] + Fumarate [extracellular_0] <=> H+ [cytosol_0] + Fumarate [cytosol_0]. fumarate transport in/out via proton symport (EC 2.A.56.-.-), encoded by PnecC-FNE-F8_CDS_3573.
- 2 H+ [extracellular_0] + Fumarate [extracellular_0] <=> 2 H+ [cytosol_0] + Fumarate [cytosol_0]. Fumarate transport via proton symport (2 H), encoded by PnecC-FNE-F8_CDS_4262.
- Dulcose [extracellular_0] + Phosphoenolpyruvate [cytosol_0] <=> Pyruvate [cytosol_0] + Galactitol 1-phosphate [cytosol_0]. Galactitol transport via PEP:Pyr PTS, encoded by unknown genes and PnecC-FNE-F8_CDS_4145 and unknown genes.
- D-Glucose [extracellular_0] + Phosphoenolpyruvate [cytosol_0] <=> Pyruvate [cytosol_0] + D-glucose-6-phosphate [cytosol_0]. Glucose-phosphotransferase (PTS) system, encoded by unknown genes and PnecC-FNE-F8_CDS_4145 and unknown gene.
- Phosphoenolpyruvate [cytosol_0] + D-Fructose [extracellular_0] <=> D-fructose-1-phosphate [cytosol_0] + Pyruvate [cytosol_0]. D-fructose transport via PEP:Pyr PTS, encoded by unknown gene and PnecC-FNE-F8_CDS_4145 and unknown genes.
- Salicin [extracellular_0] + Phosphoenolpyruvate [cytosol_0] <=> Pyruvate [cytosol_0] + Salicin-6P [cytosol_0]. salicin transport via PEP:Pyr PTS, encoded by unknown genes and PnecC-FNE-F8_CDS_4145 and unknown genes.
- D-Mannitol [extracellular_0] + Phosphoenolpyruvate [cytosol_0] <=> Pyruvate [cytosol_0] + D-mannitol-1-phosphate [cytosol_0]. mannitol transport via PEP:Pyr PTS, encoded by unknown genes and PnecC-FNE-F8_CDS_4145 and unknown genes.
- Phosphoenolpyruvate [cytosol_0] + Sorbitol [extracellular_0] <=> Pyruvate [cytosol_0] + Sorbitol 6-phosphate [cytosol_0]. D-sorbitol transport via PEP:Pyr PTS, encoded by unknown gene and PnecC-FNE-F8_CDS_4145 and unknown genes.
- GLUM [extracellular_0] + Phosphoenolpyruvate [cytosol_0] <=> Pyruvate [cytosol_0] + D-Glucosamine phosphate [cytosol_0]. D-glucosamine transport via PEP:Pyr PTS, encoded by unknown gene and PnecC-FNE-F8_CDS_4145.
- Phosphoenolpyruvate [cytosol_0] + N-Acetyl-D-glucosamine [extracellular_0] <=> Pyruvate [cytosol_0] + N-Acetyl-D-glucosamine 6-phosphate [cytosol_0]. N-Acetyl-D-glucosamine transport via PEP:Pyr PTS, encoded by unknown genes and PnecC-FNE-F8_CDS_4145 and unknown gene.
- Phosphoenolpyruvate [cytosol_0] + TRHL [extracellular_0] <=> Trehalose 6-phosphate [cytosol_0] + Pyruvate [cytosol_0]. trehalose transport via PEP:Pyr PTS (EC 2.7.1.69), encoded by unknown genes and PnecC-FNE-F8_CDS_4145 and unknown gene.
- D-Mannose [extracellular_0] + Phosphoenolpyruvate [cytosol_0] <=> D-mannose-6-phosphate [cytosol_0] + Pyruvate [cytosol_0]. D-mannose transport via PEP:Pyr PTS, encoded by unknown genes and PnecC-FNE-F8_CDS_4145 and unknown gene.
- Sucrose [extracellular_0] + Phosphoenolpyruvate [cytosol_0] <=> 6-Phosphosucrose [cytosol_0] + Pyruvate [cytosol_0]. sucrose transport via PEP:Pyr PTS, encoded by unknown gene and PnecC-FNE-F8_CDS_4145 and unknown genes.
- Maltose [extracellular_0] + Phosphoenolpyruvate [cytosol_0] <=> Pyruvate [cytosol_0] + maltose-6-phosphate [cytosol_0]. maltose transport via PEP:Pyr PTS, encoded by unknown gene and PnecC-FNE-F8_CDS_4145 and unknown genes.
- Ursin [extracellular_0] + Phosphoenolpyruvate [cytosol_0] <=> Pyruvate [cytosol_0] + Arbutin-6P [cytosol_0]. arbutin transport via PEP:Pyr PTS, encoded by unknown genes and PnecC-FNE-F8_CDS_4145 and unknown genes.
- ATP [cytosol_0] + Sulfoacetate [extracellular_0] + H2O [cytosol_0] => H+ [cytosol_0] + Sulfoacetate [cytosol_0] + Phosphate [cytosol_0] + ADP [cytosol_0]. sulfoacetate transport via ABC system, encoded by PnecC-FNE-F8_CDS_3467 and unknown genes.
- ATP [cytosol_0] + H2O [cytosol_0] + hexanesulfonate [extracellular_0] => H+ [cytosol_0] + Phosphate [cytosol_0] + hexanesulfonate [cytosol_0] + ADP [cytosol_0]. hexanesulfonate transport via ABC system, encoded by PnecC-FNE-F8_CDS_3467 and unknown genes.
- 2 H+ [extracellular_0] + Succinate [extracellular_0] <=> 2 H+ [cytosol_0] + Succinate [cytosol_0]. succinate transport via proton symport (2 H), encoded by PnecC-FNE-F8_CDS_4262.
- H+ [extracellular_0] + Succinate [extracellular_0] <=> H+ [cytosol_0] + Succinate [cytosol_0]. succinate transporter in/out via proton symport (EC 2.A.56.-.-), encoded by PnecC-FNE-F8_CDS_3573.
- 2.5 H+ [cytosol_0] + Ubiquinol-8 [cytosol_0] + 0.5 O2 [cytosol_0] => 2.5 H+ [extracellular_0] + H2O [cytosol_0] + Ubiquinone-8 [cytosol_0]. cytochrome oxidase bo3 (ubiquinol-8: 2.5 protons), encoded by unknown genes and PnecC-FNE-F8_CDS_3129 and (PnecC-FNE-F8_CDS_3128 or PnecC-FNE-F8_CDS_4656) and unknown gene) or (PnecC-FNE-F8_CDS_3114 and PnecC-FNE-F8_CDS_3113) or unknown genes and PnecC-FNE-F8_CDS_2478).
- 6 H+ [cytosol_0] + 2 Cytochrome c2+ [cytosol_0] + 0.5 O2 [cytosol_0] <=> 4 H+ [extracellular_0] + H2O [cytosol_0] + 2 Cytochrome c3+ [cytosol_0]. cytochrome-c oxidase (H+/e- = 2) (EC 1.9.3.1), encoded by unknown gene and PnecC-FNE-F8_CDS_4130 and PnecC-FNE-F8_CDS_4134 and PnecC-FNE-F8_CDS_4135.
- ATP [cytosol_0] + H2O [cytosol_0] + H2S2O3 [extracellular_0] => H+ [cytosol_0] + Phosphate [cytosol_0] + H2S2O3 [cytosol_0] + ADP [cytosol_0]. Thiosulfate-ABC transport (EC 3.6.3.25, 7.3.2.d), encoded by PnecC-FNE-F8_CDS_3438 or PnecC-FNE-F8_CDS_3441.
- ATP [cytosol_0] + L-Aspartate [extracellular_0] + H2O [cytosol_0] => H+ [cytosol_0] + L-Aspartate [cytosol_0] + Phosphate [cytosol_0] + ADP [cytosol_0]. L-Aspartate-ABC transport (EC 3.6.3.21), encoded by (PnecC-FNE-F8_CDS_4743 or PnecC-FNE-F8_CDS_4728) and (PnecC-FNE-F8_CDS_4730 or PnecC-FNE-F8_CDS_4741) and (PnecC-FNE-F8_CDS_4740 or PnecC-FNE-F8_CDS_4731) and (PnecC-FNE-F8_CDS_4729 or PnecC-FNE-F8_CDS_4742).
- 2 H+ [extracellular_0] + L-Aspartate [extracellular_0] <=> 2 H+ [cytosol_0] + L-Aspartate [cytosol_0]. Aspartate transport via proton symport (2 H), encoded by PnecC-FNE-F8_CDS_4262.
- H+ [cytosol_0] + Phosphate [cytosol_0] => H+ [extracellular_0] + Phosphate [extracellular_0]. PIt6 (EC 2.A.20.-.-), encoded by PnecC-FNE-F8_CDS_3360.
- Taurine [extracellular_0] + ATP [cytosol_0] + H2O [cytosol_0] => H+ [cytosol_0] + Taurine [cytosol_0] + Phosphate [cytosol_0] + ADP [cytosol_0]. Taurine-ABC transport (EC 3.6.3.36, 3.A.1.17.-), encoded by PnecC-FNE-F8_CDS_3469 or (PnecC-FNE-F8_CDS_3467 and unknown genes.
- ATP [cytosol_0] + H2O [cytosol_0] + L-Isoleucine [extracellular_0] => H+ [cytosol_0] + Phosphate [cytosol_0] + ADP [cytosol_0] + L-Isoleucine [cytosol_0]. L-Isoleucine-ABC transport (EC 3.6.3.22), encoded by PnecC-FNE-F8_CDS_3958 or (PnecC-FNE-F8_CDS_2769 or PnecC-FNE-F8_CDS_4334 or PnecC-FNE-F8_CDS_4567) or (PnecC-FNE-F8_CDS_2767 or PnecC-FNE-F8_CDS_3961 or PnecC-FNE-F8_CDS_3339 or PnecC-FNE-F8_CDS_4565 or PnecC-FNE-F8_CDS_4331) or (PnecC-FNE-F8_CDS_2771 or PnecC-FNE-F8_CDS_4566 or PnecC-FNE-F8_CDS_3960) or (PnecC-FNE-F8_CDS_2770 or PnecC-FNE-F8_CDS_4568 or PnecC-FNE-F8_CDS_3959 or PnecC-FNE-F8_CDS_1960).
- NH3 [extracellular_0] <=> NH3 [cytosol_0]. Ammonia transport via diffusion, encoded by PnecC-FNE-F8_CDS_4044 or PnecC-FNE-F8_CDS_4150.
- ATP [cytosol_0] + H2O [cytosol_0] + L-Leucine [extracellular_0] => H+ [cytosol_0] + Phosphate [cytosol_0] + ADP [cytosol_0] + L-Leucine [cytosol_0]. L-Leucine-ABC transport (EC 3.6.3.22), encoded by PnecC-FNE-F8_CDS_3958 or PnecC-FNE-F8_CDS_4569 or (PnecC-FNE-F8_CDS_2769 or PnecC-FNE-F8_CDS_4334 or PnecC-FNE-F8_CDS_4567) or (PnecC-FNE-F8_CDS_2767 or PnecC-FNE-F8_CDS_3961 or PnecC-FNE-F8_CDS_3339 or PnecC-FNE-F8_CDS_4565 or PnecC-FNE-F8_CDS_4331) or (PnecC-FNE-F8_CDS_2771 or PnecC-FNE-F8_CDS_4566 or PnecC-FNE-F8_CDS_3960) or (PnecC-FNE-F8_CDS_2770 or PnecC-FNE-F8_CDS_4568 or PnecC-FNE-F8_CDS_3959 or PnecC-FNE-F8_CDS_1960).
- L-Malate [extracellular_0] + 2 H+ [extracellular_0] <=> L-Malate [cytosol_0] + 2 H+ [cytosol_0]. Malate transport via proton symport (2 H), encoded by PnecC-FNE-F8_CDS_4262.
- ATP [cytosol_0] + H2O [cytosol_0] + Fe2+ [extracellular_0] => H+ [cytosol_0] + Phosphate [cytosol_0] + Fe2+ [cytosol_0] + ADP [cytosol_0]. iron (II) transport via ABC system, encoded by PnecC-FNE-F8_CDS_3281.
- H+ [extracellular_0] + Phenylpropanoate [extracellular_0] <=> H+ [cytosol_0] + Phenylpropanoate [cytosol_0]. 3-phenylpropionate transport via proton symport, reversible, encoded by PnecC-FNE-F8_CDS_4756.
- ATP [cytosol_0] + Isethionate [extracellular_0] + H2O [cytosol_0] => H+ [cytosol_0] + Isethionate [cytosol_0] + Phosphate [cytosol_0] + ADP [cytosol_0]. Isethionate transport via ABC system, encoded by PnecC-FNE-F8_CDS_3467 and unknown genes.
- Cl- [extracellular_0] <=> Cl- [cytosol_0]. chlorideion transport out via diffusion, encoded by unknown gene.
- H+ [cytosol_0] + PPi [cytosol_0] => H+ [extracellular_0] + PPi [extracellular_0]. phosphate ABC transporter permease protein, encoded by PnecC-FNE-F8_CDS_3360.
- ATP [cytosol_0] + H2O [cytosol_0] + ethanesulfonate [extracellular_0] => H+ [cytosol_0] + Phosphate [cytosol_0] + ADP [cytosol_0] + ethanesulfonate [cytosol_0]. ethanesulfonate transport via ABC system, encoded by PnecC-FNE-F8_CDS_3467 and unknown genes.
- ATP [cytosol_0] + H2O [cytosol_0] + Cd2+ [cytosol_0] => H+ [cytosol_0] + Phosphate [cytosol_0] + Cd2+ [extracellular_0] + ADP [cytosol_0]. cadmium transport out via ABC system (EC 3.6.3.3, 3.6.3.46, 3.A.3.-.-), encoded by PnecC-FNE-F8_CDS_3363.
- H+ [extracellular_0] + Cd2+ [cytosol_0] + K+ [extracellular_0] <=> H+ [cytosol_0] + Cd2+ [extracellular_0] + K+ [cytosol_0]. cadminum transport out via antiport, encoded by PnecC-FNE-F8_CDS_2438.
- H+ [extracellular_0] + Ca2+ [cytosol_0] <=> H+ [cytosol_0] + Ca2+ [extracellular_0]. calcium transport in/out via proton antiporter (EC 2.A.19.-.-), encoded by PnecC-FNE-F8_CDS_3936.
- ATP [cytosol_0] + H2O [cytosol_0] + L-Cysteate [extracellular_0] => H+ [cytosol_0] + Phosphate [cytosol_0] + ADP [cytosol_0] + L-Cysteate [cytosol_0]. cysteate transport via ABC system, encoded by PnecC-FNE-F8_CDS_3467 and unknown genes.
- ATP [cytosol_0] + H2O [cytosol_0] + Hg2+ [cytosol_0] => H+ [cytosol_0] + Phosphate [cytosol_0] + ADP [cytosol_0] + Hg2+ [extracellular_0]. Mercury (Hg+2) ABC transporter, encoded by PnecC-FNE-F8_CDS_3363.
- ATP [cytosol_0] + H2O [cytosol_0] + butanesulfonate [extracellular_0] => H+ [cytosol_0] + Phosphate [cytosol_0] + ADP [cytosol_0] + butanesulfonate [cytosol_0]. butanesulfonate transport via ABC system, encoded by PnecC-FNE-F8_CDS_3467 and unknown genes.
- H+ [extracellular_0] + L-Lactate [extracellular_0] <=> H+ [cytosol_0] + L-Lactate [cytosol_0]. L-lactate reversible transport via proton symport, encoded by PnecC-FNE-F8_CDS_4770.
- ATP [cytosol_0] + H2O [cytosol_0] + MOPS [extracellular_0] => H+ [cytosol_0] + Phosphate [cytosol_0] + ADP [cytosol_0] + MOPS [cytosol_0]. MOPS transport via ABC system, encoded by PnecC-FNE-F8_CDS_3467 and unknown genes.
- ATP [cytosol_0] + H2O [cytosol_0] + Pb [cytosol_0] => H+ [cytosol_0] + Phosphate [cytosol_0] + ADP [cytosol_0] + Pb [extracellular_0]. Lead (Pb+2) ABC transporter, encoded by PnecC-FNE-F8_CDS_3363.
- Co2+ [cytosol_0] <=> Co2+ [extracellular_0]. cobalt transport in/out via permease (no H+), encoded by PnecC-FNE-F8_CDS_2802.
- 2 H+ [cytosol_0] + Ubiquinol-8 [cytosol_0] + Nitrate [cytosol_0] => Nitrite [cytosol_0] + 2 H+ [extracellular_0] + H2O [cytosol_0] + Ubiquinone-8 [cytosol_0]. Nitrate reductase (Ubiquinol-8) (EC 1.7.99.4), encoded by unknown genes and PnecC-FNE-F8_CDS_4473 and unknown gene.
- Urea [extracellular_0] <=> Urea [cytosol_0]. Urea transport via facilitate diffusion, encoded by unknown gene.
- ATP [cytosol_0] + H2O [cytosol_0] + L-Glutamate [extracellular_0] => H+ [cytosol_0] + Phosphate [cytosol_0] + L-Glutamate [cytosol_0] + ADP [cytosol_0]. L-Glutamate-ABC transport (EC 3.6.3.21), encoded by (PnecC-FNE-F8_CDS_4743 or PnecC-FNE-F8_CDS_4728) and (PnecC-FNE-F8_CDS_4730 or PnecC-FNE-F8_CDS_4741) and (PnecC-FNE-F8_CDS_4740 or PnecC-FNE-F8_CDS_4731) and (PnecC-FNE-F8_CDS_4729 or PnecC-FNE-F8_CDS_4742).
- 2 H+ [cytosol_0] + Ubiquinone-8 [cytosol_0] + H2 [cytosol_0] => 2 H+ [extracellular_0] + Ubiquinol-8 [cytosol_0]. hydrogenase (ubiquinone-8: 2 protons) (EC 1.18.99.1), encoded by PnecC-FNE-F8_CDS_3114 and PnecC-FNE-F8_CDS_4658 and unknown genes.
- fe3 [extracellular_0] + ATP [cytosol_0] + H2O [cytosol_0] => fe3 [cytosol_0] + H+ [cytosol_0] + Phosphate [cytosol_0] + ADP [cytosol_0]. Fe3+-ABC transport (EC 3.6.3.30, 7.2.2.e), encoded by unknown gene.
- H2O [cytosol_0] => H2O [extracellular_0]. H2Ot5, encoded by unknown gene.
- CO2 [extracellular_0] <=> CO2 [cytosol_0]. CO2 transport via diffusion, encoded by unknown gene.
- O2 [extracellular_0] <=> O2 [cytosol_0]. O2 transport via diffusion, encoded by unknown gene.
- Mg [cytosol_0] <=> Mg [extracellular_0]. magnesium transport in/out via permease (no H+) (EC 1.A.35.-.-), encoded by PnecC-FNE-F8_CDS_2802.
- ATP [cytosol_0] + H2O [cytosol_0] + Mg [extracellular_0] => H+ [cytosol_0] + Phosphate [cytosol_0] + ADP [cytosol_0] + Mg [cytosol_0]. magnesium transport via ABC system (EC 3.6.3.2, 7.2.2.m), encoded by unknown gene.
- Cu2+ [extracellular_0] + ATP [cytosol_0] + H2O [cytosol_0] => Cu2+ [cytosol_0] + H+ [cytosol_0] + Phosphate [cytosol_0] + ADP [cytosol_0]. Copper transport via ABC system, encoded by PnecC-FNE-F8_CDS_3363 or PnecC-FNE-F8_CDS_4452.
- Cu2+ [cytosol_0] + ATP [cytosol_0] + H2O [cytosol_0] => Cu2+ [extracellular_0] + H+ [cytosol_0] + Phosphate [cytosol_0] + ADP [cytosol_0]. Copper export via ATPase (EC 3.6.3.-, 3.6.3.4, 3.A.3.-.-), encoded by PnecC-FNE-F8_CDS_3363 or PnecC-FNE-F8_CDS_4452.

Genes: PnecC-FNE-F8_CDS_3958, PnecC-FNE-F8_CDS_2769, PnecC-FNE-F8_CDS_4334, PnecC-FNE-F8_CDS_4567, PnecC-FNE-F8_CDS_2767, PnecC-FNE-F8_CDS_3961, PnecC-FNE-F8_CDS_3339, PnecC-FNE-F8_CDS_4565, PnecC-FNE-F8_CDS_4331, PnecC-FNE-F8_CDS_2770, PnecC-FNE-F8_CDS_4568, PnecC-FNE-F8_CDS_3959, PnecC-FNE-F8_CDS_1960, PnecC-FNE-F8_CDS_2771, PnecC-FNE-F8_CDS_4566, PnecC-FNE-F8_CDS_3960, PnecC-FNE-F8_CDS_2802, PnecC-FNE-F8_CDS_4637, PnecC-FNE-F8_CDS_4635, PnecC-FNE-F8_CDS_4636, PnecC-FNE-F8_CDS_3467, PnecC-FNE-F8_CDS_2438, PnecC-FNE-F8_CDS_3239, PnecC-FNE-F8_CDS_3241, PnecC-FNE-F8_CDS_3240, PnecC-FNE-F8_CDS_3242, PnecC-FNE-F8_CDS_3114, PnecC-FNE-F8_CDS_3113, PnecC-FNE-F8_CDS_3128, PnecC-FNE-F8_CDS_4656, PnecC-FNE-F8_CDS_2478, PnecC-FNE-F8_CDS_3129, PnecC-FNE-F8_CDS_3439, PnecC-FNE-F8_CDS_3441, PnecC-FNE-F8_CDS_3438, PnecC-FNE-F8_CDS_3440, PnecC-FNE-F8_CDS_2588, PnecC-FNE-F8_CDS_2587, PnecC-FNE-F8_CDS_2589, PnecC-FNE-F8_CDS_2585, PnecC-FNE-F8_CDS_2594, PnecC-FNE-F8_CDS_2591, PnecC-FNE-F8_CDS_2597, PnecC-FNE-F8_CDS_2590, PnecC-FNE-F8_CDS_2586, PnecC-FNE-F8_CDS_2593, PnecC-FNE-F8_CDS_2592, PnecC-FNE-F8_CDS_2596, PnecC-FNE-F8_CDS_2598, PnecC-FNE-F8_CDS_2595, PnecC-FNE-F8_CDS_3573, PnecC-FNE-F8_CDS_4145, PnecC-FNE-F8_CDS_4262, PnecC-FNE-F8_CDS_4130, PnecC-FNE-F8_CDS_4134, PnecC-FNE-F8_CDS_4135, PnecC-FNE-F8_CDS_4743, PnecC-FNE-F8_CDS_4728, PnecC-FNE-F8_CDS_4730, PnecC-FNE-F8_CDS_4741, PnecC-FNE-F8_CDS_4740, PnecC-FNE-F8_CDS_4731, PnecC-FNE-F8_CDS_4729, PnecC-FNE-F8_CDS_4742, PnecC-FNE-F8_CDS_3360, PnecC-FNE-F8_CDS_3469, PnecC-FNE-F8_CDS_4044, PnecC-FNE-F8_CDS_4150, PnecC-FNE-F8_CDS_4569, PnecC-FNE-F8_CDS_3281, PnecC-FNE-F8_CDS_4756, PnecC-FNE-F8_CDS_3363, PnecC-FNE-F8_CDS_3936, PnecC-FNE-F8_CDS_4441, PnecC-FNE-F8_CDS_4770, PnecC-FNE-F8_CDS_4452, PnecC-FNE-F8_CDS_4473, PnecC-FNE-F8_CDS_4658